Glycerophospholipid metabolism in Bacteroides caccae ATCC 43185
Subsystem of Bacteroides caccae ATCC 43185 (hariszaf/metabolic_toy_model), a genome-scale metabolic model of Bacteroides caccae ATCC 43185. It holds 108 reactions and 14 genes.

1. 1-tetradecanoyl-sn-glycerol 3-phosphate O-acyltransferase (n-C12:0), EC 2.3.1.51
   1-acyl-sn-glycerol 3-phosphate(2-) + Dodecanoyl-ACP (n-C12:0ACP) → acyl carrier protein + 1,2-didodecanoyl-sn-glycerol 3-phosphate  (cytoplasm)
   Genes: 411901.7.peg.2108

2. 2-methylbutanoyl-CoA[acyl-carrier-protein] transferase
   2-methylbutanoyl-CoA(4-) + acyl carrier protein ⇌ 2-methylbutanoyl-ACP,2-methylbutyryl-ACP + CoA  (cytoplasm)
   Genes: 411901.7.peg.611

3. 14-methyl-hexa-decanoyl-ACP[acyl-carrier-protein] transferase
   14-methyl-hexa-decanoyl-ACP + CoA ⇌ acyl carrier protein + fa12coa,Anteiso-C17:0 CoA Anteisoheptadecanoyl-CoA  (cytoplasm)
   Genes: 411901.7.peg.611

4. 12-methyl-tetra-decanoyl-ACP[acyl-carrier-protein] transferase
   12-methyl-tetra-decanoyl-ACP + CoA ⇌ acyl carrier protein + fa4coa,Anteiso-C15:0 CoA Anteisopentadecanoyl-CoA  (cytoplasm)
   Genes: 411901.7.peg.611

5. 2-methylpropionyl-CoA[acyl-carrier-protein] transferase
   acyl carrier protein + isobutyryl-CoA(4-) ⇌ 2-methylpropionyl-ACP,isobutyryl-ACP + CoA  (cytoplasm)
   Genes: 411901.7.peg.611

6. 14-methyl-pentadecanoyl-ACP[acyl-carrier-protein] transferase
   14-methyl-pentadecanoyl-ACP + CoA ⇌ acyl carrier protein + fa6coa,Iso-C16:0 CoA Isohexadecanoyl-CoA  (cytoplasm)
   Genes: 411901.7.peg.611

7. 15-methyl-hexa-decanoyl-ACP[acyl-carrier-protein] transferase
   15-methyl-hexa-decanoyl-ACP + CoA ⇌ acyl carrier protein + fa11coa, Iso-C17:0 CoA Isoheptadecanoyl-CoA  (cytoplasm)
   Genes: 411901.7.peg.611

8. 13-methyl-tetra-decanoyl-ACP[acyl-carrier-protein] transferase
   13-methyl-tetra-decanoyl-ACP + CoA ⇌ acyl carrier protein + fa3coa,Iso-C15:0 CoA Isopentadecanoyl-CoA  (cytoplasm)
   Genes: 411901.7.peg.611

9. 12-methyl-tridecanoyl-ACP[acyl-carrier-protein] transferase
   12-methyl-tridecanoyl-ACP + CoA ⇌ acyl carrier protein + fa1coa,Iso-C14:0 CoA Isotetradecanoyl-CoA  (cytoplasm)
   Genes: 411901.7.peg.611

10. 3-methylbutanoyl-CoA[acyl-carrier-protein] transferase
   acyl carrier protein + Isovaleryl-CoA ⇌ 3-methylbutanoyl-ACP,isovaleryl-ACP + CoA  (cytoplasm)
   Genes: 411901.7.peg.611

11. hexadecanoyl-ACP[acyl-carrier-protein] transferase
   CoA + Palmitoyl-ACP (n-C16:0ACP) ⇌ acyl carrier protein + Palmitoyl-CoA (n-C16:0CoA)  (cytoplasm)
   Genes: 411901.7.peg.611

12. stearyl-ACP[acyl-carrier-protein] transferase
   CoA + Octadecanoyl-ACP (n-C18:0ACP) ⇌ acyl carrier protein + Stearoyl-CoA (n-C18:0CoA)  (cytoplasm)
   Genes: 411901.7.peg.611

13. tetradecanoyl-ACP[acyl-carrier-protein] transferase
   CoA + Myristoyl-ACP (n-C14:0ACP) ⇌ acyl carrier protein + Tetradecanoyl-CoA (n-C14:0CoA)  (cytoplasm)
   Genes: 411901.7.peg.611

14. myristoyl-1-acylglycerol-3-phosphate O-acyltransferase
   1-tetradecanoyl-sn-glycerol 3-phosphate + Tetradecanoyl-CoA (n-C14:0CoA) → CoA + 1,2-ditetradecanoyl-sn-glycerol 3-phosphate  (cytoplasm)
   Genes: 411901.7.peg.2108

15. CDP-diacylglycerol synthetase (n-C14:0), EC 2.7.7.41
   CTP + H+ + 1,2-ditetradecanoyl-sn-glycerol 3-phosphate → CDP-1,2-ditetradecanoylglycerol + Diphosphate  (cytoplasm)
   Genes: 411901.7.peg.1586

16. Phosphatidylglycerol synthase (n-C14:0)
   CDP-1,2-ditetradecanoylglycerol + Glycerol 3-phosphate → CMP + H+ + Phosphatidylglycerophosphate (ditetradecanoyl, n-C14:0)  (cytoplasm)
   Genes: 411901.7.peg.2761

17. phosphatidylglycerol phosphate phosphatase (n-C14:0)
   H2O + Phosphatidylglycerophosphate (ditetradecanoyl, n-C14:0) → Phosphatidylglycerol (ditetradecanoyl, n-C14:0) + phosphate  (cytoplasm)
   Genes: 411901.7.peg.2759

18. myristoyl-cardiolipin synthase
   2 Phosphatidylglycerol (ditetradecanoyl, n-C14:0) ⇌ cardiolipin (tetratetradecanoyl, n-C14:0) + Glycerol  (cytoplasm)
   Genes: 411901.7.peg.1562 or 411901.7.peg.2986

19. palmitoyl-cardiolipin synthase
   2 Phosphatidylglycerol (dihexadecanoyl, n-C16:0) ⇌ cardiolipin (tetrahexadecanoyl, n-C16:0) + Glycerol  (cytoplasm)
   Genes: 411901.7.peg.1562 or 411901.7.peg.2986

20. stearoyl-cardiolipin synthase
   2 Phosphatidylglycerol (dioctadecanoyl, n-C18:0) ⇌ cardiolipin (tetraoctadecanoyl, n-C18:0) + Glycerol  (cytoplasm)
   Genes: 411901.7.peg.1562 or 411901.7.peg.2986

21. anteisopentadecanoyl-cardiolipin synthase
   2 Phosphatidylglycerol (12-methyl-tetradecanoyl, anteiso-C15) ⇌ cardiolipin (12-methyl-tetradecanoyl, anteiso-C15) + Glycerol  (cytoplasm)
   Genes: 411901.7.peg.1562 or 411901.7.peg.2986

22. anteisoheptadecanoyl-cardiolipin synthase
   2 Phosphatidylglycerol (14-methyl-hexadecanoyl, anteiso-C17) ⇌ cardiolipin (14-methyl-hexadecanoyl, anteiso-C17) + Glycerol  (cytoplasm)
   Genes: 411901.7.peg.1562 or 411901.7.peg.2986

23. isotetradecanoyl-cardiolipin synthase
   2 Phosphatidylglycerol (12-methyltridecanoyl, iso-C14) ⇌ cardiolipin (12-methyl-tridecanoyl, iso-C14) + Glycerol  (cytoplasm)
   Genes: 411901.7.peg.1562 or 411901.7.peg.2986

24. isopentadecanoyl-cardiolipin synthase
   2 Phosphatidylglycerol (13-methyltetradecanoyl, iso-C15) ⇌ cardiolipin (13-methyl-tetradecanoyl, iso-C15) + Glycerol  (cytoplasm)
   Genes: 411901.7.peg.1562 or 411901.7.peg.2986

25. isohexadecanoyl-cardiolipin synthase
   2 Phosphatidylglycerol (14-methylpentadecanoyl, iso-C16) ⇌ cardiolipin (14-methyl-pentadecanoyl, iso-C16) + Glycerol  (cytoplasm)
   Genes: 411901.7.peg.1562 or 411901.7.peg.2986

26. isoheptadecanoyl-cardiolipin synthase
   2 Phosphatidylglycerol (15-methyl-hexadecanoyl, iso-C17) ⇌ cardiolipin (15-methyl-hexadecanoyl, iso-C17) + Glycerol  (cytoplasm)
   Genes: 411901.7.peg.1562 or 411901.7.peg.2986

27. Phosphatidylserine syntase (n-C14:0)
   CDP-1,2-ditetradecanoylglycerol + L-serine → CMP + H+ + phosphatidylserine (ditetradecanoyl, n-C14:0)  (cytoplasm)
   Genes: 411901.7.peg.2803

28. Phosphatidylserine decarboxylase (n-C14:0)
   H+ + phosphatidylserine (ditetradecanoyl, n-C14:0) → CO2 + phosphatidylethanolamine (ditetradecanoyl, n-C14:0)  (cytoplasm)
   Genes: 411901.7.peg.2804

29. stearoyl-1-acylglycerol-3-phosphate O-acyltransferase
   1-octadecanoyl-sn-glycerol 3-phosphate + Stearoyl-CoA (n-C18:0CoA) → CoA + 1,2-dioctadecanoyl-sn-glycerol 3-phosphate  (cytoplasm)
   Genes: 411901.7.peg.2108

30. CDP-diacylglycerol synthetase (n-C18:0), EC 2.7.7.41
   CTP + H+ + 1,2-dioctadecanoyl-sn-glycerol 3-phosphate → CDP-1,2-dioctadecanoylglycerol + Diphosphate  (cytoplasm)
   Genes: 411901.7.peg.1586

31. Phosphatidylglycerol synthase (n-C18:0), EC 2.7.8.5
   CDP-1,2-dioctadecanoylglycerol + Glycerol 3-phosphate → CMP + H+ + Phosphatidylglycerophosphate (dioctadecanoyl, n-C18:0)  (cytoplasm)
   Genes: 411901.7.peg.2761

32. phosphatidylglycerol phosphate phosphatase (n-C18:0), EC 3.1.3.27
   H2O + Phosphatidylglycerophosphate (dioctadecanoyl, n-C18:0) → Phosphatidylglycerol (dioctadecanoyl, n-C18:0) + phosphate  (cytoplasm)
   Genes: 411901.7.peg.2759

33. Phosphatidylserine syntase (n-C18:0), EC 2.7.8.8
   CDP-1,2-dioctadecanoylglycerol + L-serine → CMP + H+ + phosphatidylserine (dioctadecanoyl, n-C18:0)  (cytoplasm)
   Genes: 411901.7.peg.2803

34. Phosphatidylserine decarboxylase (n-C18:0), EC 4.1.1.65
   H+ + phosphatidylserine (dioctadecanoyl, n-C18:0) → CO2 + phosphatidylethanolamine (dioctadecanoyl, n-C18:0)  (cytoplasm)
   Genes: 411901.7.peg.2804

35. palmitoyl-1-acylglycerol-3-phosphate O-acyltransferase
   1-hexadecanoyl-sn-glycerol 3-phosphate + Palmitoyl-CoA (n-C16:0CoA) → CoA + 1,2-dihexadecanoyl-sn-glycerol 3-phosphate  (cytoplasm)
   Genes: 411901.7.peg.2108

36. CDP-diacylglycerol synthetase (n-C16:0), EC 2.7.7.41
   CTP + H+ + 1,2-dihexadecanoyl-sn-glycerol 3-phosphate → CDP-1,2-dihexadecanoylglycerol + Diphosphate  (cytoplasm)
   Genes: 411901.7.peg.1586

37. Phosphatidylglycerol synthase (n-C16:0), EC 2.7.8.5
   CDP-1,2-dihexadecanoylglycerol + Glycerol 3-phosphate → CMP + H+ + Phosphatidylglycerophosphate (dihexadecanoyl, n-C16:0)  (cytoplasm)
   Genes: 411901.7.peg.2761

38. phosphatidylglycerol phosphate phosphatase (n-C16:0), EC 3.1.3.27
   H2O + Phosphatidylglycerophosphate (dihexadecanoyl, n-C16:0) → Phosphatidylglycerol (dihexadecanoyl, n-C16:0) + phosphate  (cytoplasm)
   Genes: 411901.7.peg.2759

39. Phosphatidylserine syntase (n-C16:0), EC 2.7.8.8
   CDP-1,2-dihexadecanoylglycerol + L-serine → CMP + H+ + phosphatidylserine (dihexadecanoyl, n-C16:0)  (cytoplasm)
   Genes: 411901.7.peg.2803

40. Phosphatidylserine decarboxylase (n-C16:0), EC 4.1.1.65
   H+ + phosphatidylserine (dihexadecanoyl, n-C16:0) → CO2 + phosphatidylethanolamine (dihexadecanoyl, n-C16:0)  (cytoplasm)
   Genes: 411901.7.peg.2804

41. isotetradecanoyl-1-acylglycerol-3-phosphate O-acyltransferase
   1-isotetradecanoyl-sn-glycerol 3-phosphate (12-methyl-tridecanoyl, iso-C14) + fa1coa,Iso-C14:0 CoA Isotetradecanoyl-CoA → CoA + H+ + 1,2-diisotetradecanoyl-sn-glycerol 3-phosphate (12-methyl-tridecanoyl, iso-C14)  (cytoplasm)
   Genes: 411901.7.peg.2108

42. isotetradecanoyl-phosphatidate cytidylyltransferase
   CTP + H+ + 1,2-diisotetradecanoyl-sn-glycerol 3-phosphate (12-methyl-tridecanoyl, iso-C14) → CDP-1,2-diisotetradecanoylglycerol (12-methyl-tridecanoyl, iso-C14) + Diphosphate  (cytoplasm)
   Genes: 411901.7.peg.1586

43. isotetradecanoyl-CDPdiacylglycerolsn-glycerol-3-phosphate 3-phosphatidyltransferase
   CDP-1,2-diisotetradecanoylglycerol (12-methyl-tridecanoyl, iso-C14) + Glycerol 3-phosphate → CMP + H+ + Phosphatidylglycerophosphate (12-methyltridecanoyl, iso-C14)  (cytoplasm)
   Genes: 411901.7.peg.2761

44. isotetradecanoyl-Phosphatidylglycerophosphate phosphohydrolase
   H2O + Phosphatidylglycerophosphate (12-methyltridecanoyl, iso-C14) → Phosphatidylglycerol (12-methyltridecanoyl, iso-C14) + phosphate  (cytoplasm)
   Genes: 411901.7.peg.2759

45. isotetradecanoyl-CDPdiacylglycerol-serine O-phosphatidyltransferase
   CDP-1,2-diisotetradecanoylglycerol (12-methyl-tridecanoyl, iso-C14) + L-serine → CMP + H+ + Phosphatidylserine (12-methyl-tridecanoyl, iso-C14)  (cytoplasm)
   Genes: 411901.7.peg.2803

46. isotetradecanoyl-phosphatidylserine decarboxylase
   H+ + Phosphatidylserine (12-methyl-tridecanoyl, iso-C14) → CO2 + Phosphatidylethanolamine (12-methyl-tridecanoyl, iso-C14)  (cytoplasm)
   Genes: 411901.7.peg.2804

47. isopentadecanoyl-1-acylglycerol-3-phosphate O-acyltransferase
   1-isopentadecanoyl-sn-glycerol 3-phosphate (13-methyl-tetradecanoyl, iso-C15) + fa3coa,Iso-C15:0 CoA Isopentadecanoyl-CoA → CoA + H+ + 1,2-diisopentadecanoyl-sn-glycerol 3-phosphate (13-methyl-tetradecanoyl, iso-C15)  (cytoplasm)
   Genes: 411901.7.peg.2108

48. isopentadecanoyl-phosphatidate cytidylyltransferase
   CTP + H+ + 1,2-diisopentadecanoyl-sn-glycerol 3-phosphate (13-methyl-tetradecanoyl, iso-C15) → CDP-1,2-diisopentadecanoylglycerol (13-methyl-tetradecanoyl, iso-C15) + Diphosphate  (cytoplasm)
   Genes: 411901.7.peg.1586

49. isopentadecanoyl-CDPdiacylglycerolsn-glycerol-3-phosphate 3-phosphatidyltransferase
   CDP-1,2-diisopentadecanoylglycerol (13-methyl-tetradecanoyl, iso-C15) + Glycerol 3-phosphate → CMP + H+ + Phosphatidylglycerophosphate (13-methyltetradecanoyl, iso-C15)  (cytoplasm)
   Genes: 411901.7.peg.2761

50. isopentadecanoyl-Phosphatidylglycerophosphate phosphohydrolase
   H2O + Phosphatidylglycerophosphate (13-methyltetradecanoyl, iso-C15) → Phosphatidylglycerol (13-methyltetradecanoyl, iso-C15) + phosphate  (cytoplasm)
   Genes: 411901.7.peg.2759

51. isopentadecanoyl-CDPdiacylglycerol-serine O-phosphatidyltransferase
   CDP-1,2-diisopentadecanoylglycerol (13-methyl-tetradecanoyl, iso-C15) + L-serine → CMP + H+ + Phosphatidylserine (13-methyl-tetradecanoyl, iso-C15)  (cytoplasm)
   Genes: 411901.7.peg.2803

52. isopentadecanoyl-phosphatidylserine decarboxylase
   H+ + Phosphatidylserine (13-methyl-tetradecanoyl, iso-C15) → CO2 + Phosphatidylethanolamine (13-methyl-tetradecanoyl, iso-C15)  (cytoplasm)
   Genes: 411901.7.peg.2804

53. isoheptadecanoyl-1-acylglycerol-3-phosphate O-acyltransferase
   1-isoheptadecanoyl-sn-glycerol 3-phosphate (15-methyl-hexadecanoyl, iso-C17) + fa11coa, Iso-C17:0 CoA Isoheptadecanoyl-CoA → CoA + 1,2-diisoheptadecanoyl-sn-glycerol 3-phosphate (15-methyl-hexadecanoyl, iso-C17)  (cytoplasm)
   Genes: 411901.7.peg.2108

54. isoheptadecanoyl-phosphatidate cytidylyltransferase
   CTP + H+ + 1,2-diisoheptadecanoyl-sn-glycerol 3-phosphate (15-methyl-hexadecanoyl, iso-C17) → CDP-1,2-diisoheptadecanoylglycerol (15-methyl-hexadecanoyl, iso-C17) + Diphosphate  (cytoplasm)
   Genes: 411901.7.peg.1586

55. isoheptadecanoyl-CDPdiacylglycerolsn-glycerol-3-phosphate 3-phosphatidyltransferase
   CDP-1,2-diisoheptadecanoylglycerol (15-methyl-hexadecanoyl, iso-C17) + Glycerol 3-phosphate → CMP + H+ + Phosphatidylglycerophosphate (15-methyl-hexadecanoyl, iso-C17)  (cytoplasm)
   Genes: 411901.7.peg.2761

56. isoheptadecanoyl-Phosphatidylglycerophosphate phosphohydrolase
   H2O + Phosphatidylglycerophosphate (15-methyl-hexadecanoyl, iso-C17) → Phosphatidylglycerol (15-methyl-hexadecanoyl, iso-C17) + phosphate  (cytoplasm)
   Genes: 411901.7.peg.2759

57. isoheptadecanoyl-CDPdiacylglycerol-serine O-phosphatidyltransferase
   CDP-1,2-diisoheptadecanoylglycerol (15-methyl-hexadecanoyl, iso-C17) + L-serine → CMP + H+ + Phosphatidylserine (15-methyl-hexadecanoyl, iso-C17)  (cytoplasm)
   Genes: 411901.7.peg.2803

58. isoheptadecanoyl-phosphatidylserine decarboxylase
   H+ + Phosphatidylserine (15-methyl-hexadecanoyl, iso-C17) → CO2 + Phosphatidylethanolamine (15-methyl-hexadecanoyl, iso-C17)  (cytoplasm)
   Genes: 411901.7.peg.2804

59. isohexadecanoyl-1-acylglycerol-3-phosphate O-acyltransferase
   1-isohexadecanoyl-sn-glycerol 3-phosphate (14-methyl-pentadecanoyl, iso-C16) + fa6coa,Iso-C16:0 CoA Isohexadecanoyl-CoA → CoA + H+ + 1,2-diisohexadecanoyl-sn-glycerol 3-phosphate (14-methyl-pentadecanoyl, iso-C16)  (cytoplasm)
   Genes: 411901.7.peg.2108

60. isohexadecanoyl-phosphatidate cytidylyltransferase
   CTP + H+ + 1,2-diisohexadecanoyl-sn-glycerol 3-phosphate (14-methyl-pentadecanoyl, iso-C16) → CDP-1,2-diisohexadecanoylglycerol (14-methyl-pentadecanoyl, iso-C16) + Diphosphate  (cytoplasm)
   Genes: 411901.7.peg.1586

61. isohexadecanoyl-CDPdiacylglycerolsn-glycerol-3-phosphate 3-phosphatidyltransferase
   CDP-1,2-diisohexadecanoylglycerol (14-methyl-pentadecanoyl, iso-C16) + Glycerol 3-phosphate → CMP + H+ + Phosphatidylglycerophosphate (14-methylpentadecanoyl, iso-C16)  (cytoplasm)
   Genes: 411901.7.peg.2761

62. isohexadecanoyl-Phosphatidylglycerophosphate phosphohydrolase
   H2O + Phosphatidylglycerophosphate (14-methylpentadecanoyl, iso-C16) → Phosphatidylglycerol (14-methylpentadecanoyl, iso-C16) + phosphate  (cytoplasm)
   Genes: 411901.7.peg.2759

63. isohexadecanoyl-CDPdiacylglycerol-serine O-phosphatidyltransferase
   CDP-1,2-diisohexadecanoylglycerol (14-methyl-pentadecanoyl, iso-C16) + L-serine → CMP + H+ + Phosphatidylserine (14-methyl-pentadecanoyl, iso-C16)  (cytoplasm)
   Genes: 411901.7.peg.2803

64. isohexadecanoyl-phosphatidylserine decarboxylase
   H+ + Phosphatidylserine (14-methyl-pentadecanoyl, iso-C16) → CO2 + Phosphatidylethanolamine (14-methyl-pentadecanoyl, iso-C16)  (cytoplasm)
   Genes: 411901.7.peg.2804

65. anteisopentadecanoyl-1-acylglycerol-3-phosphate O-acyltransferase
   1-anteisopentadecanoyl-sn-glycerol 3-phosphate (12-methyl-tetradecanoyl, anteiso-C15) + fa4coa,Anteiso-C15:0 CoA Anteisopentadecanoyl-CoA → CoA + H+ + 1,2-dianteisopentadecanoyl-sn-glycerol 3-phosphate (12-methyl-tetradecanoyl, anteiso-C15)  (cytoplasm)
   Genes: 411901.7.peg.2108

66. anteisopentadecanoyl-phosphatidate cytidylyltransferase
   CTP + H+ + 1,2-dianteisopentadecanoyl-sn-glycerol 3-phosphate (12-methyl-tetradecanoyl, anteiso-C15) → CDP-1,2-dianteisopentadecanoylglycerol (12-methyl-tetradecanoyl, anteiso-C15) + Diphosphate  (cytoplasm)
   Genes: 411901.7.peg.1586

67. anteisopentadecanoyl-CDPdiacylglycerolsn-glycerol-3-phosphate 3-phosphatidyltransferase
   CDP-1,2-dianteisopentadecanoylglycerol (12-methyl-tetradecanoyl, anteiso-C15) + Glycerol 3-phosphate → CMP + H+ + Phosphatidylglycerophosphate (12-methyl-tetradecanoyl, anteiso-C15)  (cytoplasm)
   Genes: 411901.7.peg.2761

68. anteisopentadecanoyl-Phosphatidylglycerophosphate phosphohydrolase
   H2O + Phosphatidylglycerophosphate (12-methyl-tetradecanoyl, anteiso-C15) → Phosphatidylglycerol (12-methyl-tetradecanoyl, anteiso-C15) + phosphate  (cytoplasm)
   Genes: 411901.7.peg.2759

69. anteisopentadecanoyl-CDPdiacylglycerol-serine O-phosphatidyltransferase
   CDP-1,2-dianteisopentadecanoylglycerol (12-methyl-tetradecanoyl, anteiso-C15) + L-serine → CMP + H+ + Phosphatidylserine (12-methyl-tetradecanoyl, anteiso-C15)  (cytoplasm)
   Genes: 411901.7.peg.2803

70. anteisopentadecanoyl-phosphatidylserine decarboxylase
   H+ + Phosphatidylserine (12-methyl-tetradecanoyl, anteiso-C15) → CO2 + Phosphatidylethanolamine (12-methyl-tetradecanoyl, anteiso-C15)  (cytoplasm)
   Genes: 411901.7.peg.2804

71. anteisoheptadecanoyl-1-acylglycerol-3-phosphate O-acyltransferase
   1-anteisoheptadecanoyl-sn-glycerol 3-phosphate (14-methyl-hexadecanoyl, anteiso-C17) + fa12coa,Anteiso-C17:0 CoA Anteisoheptadecanoyl-CoA → CoA + 1,2-dianteisoheptadecanoyl-sn-glycerol 3-phosphate (14-methyl-hexadecanoyl, anteiso-C17)  (cytoplasm)
   Genes: 411901.7.peg.2108

72. anteisoheptadecanoyl-phosphatidate cytidylyltransferase
   CTP + H+ + 1,2-dianteisoheptadecanoyl-sn-glycerol 3-phosphate (14-methyl-hexadecanoyl, anteiso-C17) → CDP-1,2-dianteisoheptadecanoylglycerol (14-methyl-hexadecanoyl, anteiso-C17) + Diphosphate  (cytoplasm)
   Genes: 411901.7.peg.1586

73. anteisoheptadecanoyl-CDPdiacylglycerolsn-glycerol-3-phosphate 3-phosphatidyltransferase
   CDP-1,2-dianteisoheptadecanoylglycerol (14-methyl-hexadecanoyl, anteiso-C17) + Glycerol 3-phosphate → CMP + H+ + Phosphatidylglycerophosphate (14-methyl-hexadecanoyl, anteiso-C17)  (cytoplasm)
   Genes: 411901.7.peg.2761

74. anteisoheptadecanoyl-Phosphatidylglycerophosphate phosphohydrolase
   H2O + Phosphatidylglycerophosphate (14-methyl-hexadecanoyl, anteiso-C17) → Phosphatidylglycerol (14-methyl-hexadecanoyl, anteiso-C17) + phosphate  (cytoplasm)
   Genes: 411901.7.peg.2759

75. anteisoheptadecanoyl-CDPdiacylglycerol-serine O-phosphatidyltransferase
   CDP-1,2-dianteisoheptadecanoylglycerol (14-methyl-hexadecanoyl, anteiso-C17) + L-serine → CMP + H+ + Phosphatidylserine (14-methyl-hexadecanoyl, anteiso-C17)  (cytoplasm)
   Genes: 411901.7.peg.2803

76. anteisoheptadecanoyl-phosphatidylserine decarboxylase
   H+ + Phosphatidylserine (14-methyl-hexadecanoyl, anteiso-C17) → CO2 + Phosphatidylethanolamine (14-methyl-hexadecanoyl, anteiso-C17)  (cytoplasm)
   Genes: 411901.7.peg.2804

77. CDP-diacylglycerol synthetase (n-C12:0), EC 2.7.7.41
   CTP + H+ + 1,2-didodecanoyl-sn-glycerol 3-phosphate → CDP-1,2-didodecanoylglycerol + Diphosphate  (cytoplasm)
   Genes: 411901.7.peg.1586

78. Phosphatidylglycerol synthase (n-C12:0), EC 2.7.8.5
   CDP-1,2-didodecanoylglycerol + Glycerol 3-phosphate → CMP + H+ + Phosphatidylglycerophosphate (didodecanoyl, n-C12:0)  (cytoplasm)
   Genes: 411901.7.peg.2761

79. phosphatidylglycerol phosphate phosphatase (n-C14:0), EC 3.1.3.27
   H2O + Phosphatidylglycerophosphate (didodecanoyl, n-C12:0) → Phosphatidylglycerol (didodecanoyl, n-C12:0) + phosphate  (cytoplasm)
   Genes: 411901.7.peg.2759

80. Phosphatidylserine syntase (n-C12:0), EC 2.7.8.8
   CDP-1,2-didodecanoylglycerol + L-serine → CMP + H+ + phosphatidylserine (didodecanoyl, n-C12:0)  (cytoplasm)
   Genes: 411901.7.peg.2803

81. Phosphatidylserine decarboxylase (n-C12:0), EC 4.1.1.65
   H+ + phosphatidylserine (didodecanoyl, n-C12:0) → CO2 + phosphatidylethanolamine (didodecanoyl, n-C12:0)  (cytoplasm)
   Genes: 411901.7.peg.2804

82. 1-tetradecanoyl-sn-glycerol 3-phosphate O-acyltransferase (n-C14:0), EC 2.3.1.51
   1-tetradecanoyl-sn-glycerol 3-phosphate + Myristoyl-ACP (n-C14:0ACP) → acyl carrier protein + 1,2-ditetradecanoyl-sn-glycerol 3-phosphate  (cytoplasm)
   Genes: 411901.7.peg.2108

83. 1-tetradec-7-enoyl-sn-glycerol 3-phosphate O-acyltransferase (n-C14:1), EC 2.3.1.51
   1-tetradec-7-enoyl-sn-glycerol 3-phosphate + cis-tetradec-7-enoyl-[acyl-carrier protein] (n-C14:1) → acyl carrier protein + 1,2-ditetradec-7-enoyl-sn-glycerol 3-phosphate  (cytoplasm)
   Genes: 411901.7.peg.2108

84. CDP-diacylglycerol synthetase (n-C14:1), EC 2.7.7.41
   CTP + H+ + 1,2-ditetradec-7-enoyl-sn-glycerol 3-phosphate → CDP-1,2-ditetradec-7-enoylglycerol + Diphosphate  (cytoplasm)
   Genes: 411901.7.peg.1586

85. Phosphatidylglycerol synthase (n-C14:1)
   CDP-1,2-ditetradec-7-enoylglycerol + Glycerol 3-phosphate → CMP + H+ + Phosphatidylglycerophosphate (ditetradec-7-enoyl, n-C14:1)  (cytoplasm)
   Genes: 411901.7.peg.2761

86. phosphatidylglycerol phosphate phosphatase (n-C14:1)
   H2O + Phosphatidylglycerophosphate (ditetradec-7-enoyl, n-C14:1) → Phosphatidylglycerol (ditetradec-7-enoyl, n-C14:1) + phosphate  (cytoplasm)
   Genes: 411901.7.peg.2759

87. Phosphatidylserine syntase (n-C14:1)
   CDP-1,2-ditetradec-7-enoylglycerol + L-serine → CMP + H+ + phosphatidylserine (ditetradec-7-enoyl, n-C14:1)  (cytoplasm)
   Genes: 411901.7.peg.2803

88. Phosphatidylserine decarboxylase (n-C14:1)
   H+ + phosphatidylserine (ditetradec-7-enoyl, n-C14:1) → CO2 + phosphatidylethanolamine (ditetradec-7-enoyl, n-C14:1)  (cytoplasm)
   Genes: 411901.7.peg.2804

89. 1-hexadecanoyl-sn-glycerol 3-phosphate O-acyltransferase (n-C16:0), EC 2.3.1.51
   1-hexadecanoyl-sn-glycerol 3-phosphate + Palmitoyl-ACP (n-C16:0ACP) → acyl carrier protein + 1,2-dihexadecanoyl-sn-glycerol 3-phosphate  (cytoplasm)
   Genes: 411901.7.peg.2108

90. 1-hexadec-7-enoyl-sn-glycerol 3-phosphate O-acyltransferase (n-C16:1), EC 2.3.1.51
   1-hexadec-9-enoyl-sn-glycerol 3-phosphate + cis-hexadec-9-enoyl-[acyl-carrier protein] (n-C16:1) → acyl carrier protein + 1,2-dihexadec-9-enoyl-sn-glycerol 3-phosphate  (cytoplasm)
   Genes: 411901.7.peg.2108

91. CDP-diacylglycerol synthetase (n-C16:1), EC 2.7.7.41
   CTP + H+ + 1,2-dihexadec-9-enoyl-sn-glycerol 3-phosphate → CDP-1,2-dihexadec-9-enoylglycerol + Diphosphate  (cytoplasm)
   Genes: 411901.7.peg.1586

92. Phosphatidylglycerol synthase (n-C16:1), EC 2.7.8.5
   CDP-1,2-dihexadec-9-enoylglycerol + Glycerol 3-phosphate → CMP + H+ + Phosphatidylglycerophosphate (dihexadec-9-enoyl, n-C16:1)  (cytoplasm)
   Genes: 411901.7.peg.2761

93. phosphatidylglycerol phosphate phosphatase (n-C16:1), EC 3.1.3.27
   H2O + Phosphatidylglycerophosphate (dihexadec-9-enoyl, n-C16:1) → Phosphatidylglycerol (dihexadec-9-enoyl, n-C16:1) + phosphate  (cytoplasm)
   Genes: 411901.7.peg.2759

94. Phosphatidylserine syntase (n-C16:1), EC 2.7.8.8
   CDP-1,2-dihexadec-9-enoylglycerol + L-serine → CMP + H+ + phosphatidylserine (dihexadec-9-enoyl, n-C16:1)  (cytoplasm)
   Genes: 411901.7.peg.2803

95. Phosphatidylserine decarboxylase (n-C16:1), EC 4.1.1.65
   H+ + phosphatidylserine (dihexadec-9-enoyl, n-C16:1) → CO2 + phosphatidylethanolamine (dihexadec-9enoyl, n-C16:1)  (cytoplasm)
   Genes: 411901.7.peg.2804

96. 1-octadecanoyl-sn-glycerol 3-phosphate O-acyltransferase (n-C18:0), EC 2.3.1.51
   1-octadecanoyl-sn-glycerol 3-phosphate + Octadecanoyl-ACP (n-C18:0ACP) → acyl carrier protein + 1,2-dioctadecanoyl-sn-glycerol 3-phosphate  (cytoplasm)
   Genes: 411901.7.peg.2108

97. 1-octadec-7-enoyl-sn-glycerol 3-phosphate O-acyltransferase (n-C18:1), EC 2.3.1.51
   1-octadec-11-enoyl-sn-glycerol 3-phosphate + cis-octadec-11-enoyl-[acyl-carrier protein] (n-C18:1) → acyl carrier protein + 1,2-dioctadec-11-enoyl-sn-glycerol 3-phosphate  (cytoplasm)
   Genes: 411901.7.peg.2108

98. CDP-diacylglycerol synthetase (n-C18:1), EC 2.7.7.41
   CTP + H+ + 1,2-dioctadec-11-enoyl-sn-glycerol 3-phosphate → CDP-1,2-dioctadec-11-enoylglycerol + Diphosphate  (cytoplasm)
   Genes: 411901.7.peg.1586

99. Phosphatidylglycerol synthase (n-C18:1), EC 2.7.8.5
   CDP-1,2-dioctadec-11-enoylglycerol + Glycerol 3-phosphate → CMP + H+ + Phosphatidylglycerophosphate (dioctadec-11-enoyl, n-C18:1)  (cytoplasm)
   Genes: 411901.7.peg.2761

100. phosphatidylglycerol phosphate phosphatase (n-C18:1), EC 3.1.3.27
   H2O + Phosphatidylglycerophosphate (dioctadec-11-enoyl, n-C18:1) → Phosphatidylglycerol (dioctadec-11-enoyl, n-C18:1) + phosphate  (cytoplasm)
   Genes: 411901.7.peg.2759

101. Phosphatidylserine syntase (n-C18:1), EC 2.7.8.8
   CDP-1,2-dioctadec-11-enoylglycerol + L-serine → CMP + H+ + phosphatidylserine (dioctadec-11-enoyl, n-C18:1)  (cytoplasm)
   Genes: 411901.7.peg.2803

102. Phosphatidylserine decarboxylase (n-C18:1), EC 4.1.1.65
   H+ + phosphatidylserine (dioctadec-11-enoyl, n-C18:1) → CO2 + phosphatidylethanolamine (dioctadec-11-enoyl, n-C18:1)  (cytoplasm)
   Genes: 411901.7.peg.2804

103. Glycerophosphodiester Phosphodiesterase (Glycerophosphocholine), EC 3.1.4.2, 3.1.4.46
   sn-Glycero-3-phosphocholine + H2O → Choline + Glycerol 3-phosphate + H+  (cytoplasm)
   Genes: 411901.7.peg.411

104. Glycerol-3-Phosphate Dehydrogenase (NAD), EC 1.1.1.8, 1.1.1.94
   Glycerol 3-phosphate + NAD+ ⇌ Dihydroxyacetone phosphate + H+ + NADH  (cytoplasm)
   Genes: 411901.7.peg.2919

105. Alkaline Phosphatase, EC 3.1.3, 3.1.3.1, 3.1.3.2
   Dihydroxyacetone phosphate + H2O → glycerone + phosphate  (cytoplasm)
   Genes: (411901.7.peg.2770 and 411901.7.peg.3328) or 411901.7.peg.3053

106. glycerol-3-phosphate dehydrogenase (NADP), EC 1.1.1.94
   Glycerol 3-phosphate + NADP+ ⇌ Dihydroxyacetone phosphate + H+ + NADPH  (cytoplasm)
   Genes: 411901.7.peg.2919

107. Glycerophosphodiester phosphodiesterase (Glycerophosphoethanolamine), EC 3.1.4.2, 3.1.4.46
   sn-Glycero-3-phosphoethanolamine + H2O → Ethanolamine + Glycerol 3-phosphate + H+  (cytoplasm)
   Genes: 411901.7.peg.411

108. Glycerophosphodiester phosphodiesterase (Glycerophosphoglycerol), EC 3.1.4.46
   Glycerophosphoglycerol + H2O → Glycerol 3-phosphate + Glycerol + H+  (cytoplasm)
   Genes: 411901.7.peg.411